Cardiolipin Biosynthesis CL(10:0/i-15:0/17:0/25:0) (SMP0181415, PW183107)

Organism: Homo sapiens
Category: Metabolic

Summary:
Cardiolipin (CL) is an important component of the inner mitochondrial membrane where it constitutes about 20% of the total lipid composition. It is essential for the optimal function of numerous enzymes that are involved in mitochondrial energy metabolism (Wikipedia). Cardiolipin biosynthesis occurs mainly in the mitochondria, but there also exists an alternative synthesis route for CDP-diacylglycerol that takes place in the endoplasmic reticulum. This second route may supplement this pathway. All membrane-localized enzymes are coloured dark green in the image. First, dihydroxyacetone phosphate (or glycerone phosphate) from glycolysis is used by the cytosolic enzyme glycerol-3-phosphate dehydrogenase [NAD(+)] to synthesize sn-glycerol 3-phosphate. Second, the mitochondrial outer membrane enzyme glycerol-3-phosphate acyltransferase esterifies an acyl-group to the sn-1 position of sn-glycerol 3-phosphate to form 1-acyl-sn-glycerol 3-phosphate (lysophosphatidic acid or LPA). Third, the enzyme 1-acyl-sn-glycerol-3-phosphate acyltransferase converts LPA into phosphatidic acid (PA or 1,2-diacyl-sn-glycerol 3-phosphate) by esterifying an acyl-group to the sn-2 position of the glycerol backbone. PA is then transferred to the inner mitochondrial membrane to continue cardiolipin synthesis. Fourth, magnesium-dependent phosphatidate cytidylyltransferase catalyzes the conversion of PA into CDP-diacylglycerol. Fifth, CDP-diacylglycerol--glycerol-3-phosphate 3-phosphatidyltransferase synthesizes phosphatidylglycerophosphate (PGP). Sixth, phosphatidylglycerophosphatase and protein-tyrosine phosphatase dephosphorylates PGP to form phosphatidylglycerol (PG). Last, cardiolipin synthase catalyzes the synthesis of cardiolipin by transferring a phosphatidyl group from a second CDP-diacylglycerol to PG. It requires a divalent metal cation cofactor.

References:
PMID 16678169, PMID 21173190, PMID 22409430, PMID 18238778, PMID 16460752, PMID 24549054, PMID 7772607, PMID 14702039, PMID 17974005